1314.999 (emmamglass/PATHGENN): Riboflavin metabolism
Organism: Streptococcus pyogenes
4 reactions and 8 genes.
The model file names no subsystems; reactions are grouped by the subsystem or pathway that their identifiers have in BiGG, VMH, KEGG or MetaCyc, so a group may be only a fragment of its pathway.
Gene identifiers with a prefix, such as sph:MGAS10270_Spy1545, appear to be sequence matches in KEGG and can belong to other species.

1. 5-amino-6-(5-phosphoribitylamino)uracil phosphatase, EC 3.1.3.-, 3.1.3.104
   5-Amino-6--5-phosphoribitylaminouracil + H2O -> 4--1-D-Ribitylamino-5-aminouracil + Phosphate  (cytosol)
   Genes: sph:MGAS10270_Spy1545 or grc:GI584_04665 or bmet:BMMGA3_09445 or bay:RBAM_004270 or vpn:A21D_00197

2. Fmn Hydrolase, EC 3.1.3.-, 3.1.3.102, 3.1.3.2
   H2O + FMN -> Riboflavin + Phosphate + H+  (cytosol)
   Genes: spy:SPy_1113

3. ATP:riboflavin 5'-phosphotransferase, EC 2.7.1.26
   ATP + Riboflavin <-> ADP + FMN  (cytosol)
   Genes: sbr:SY1_23010 or sph:MGAS10270_Spy1075

4. ATP:FMN adenylyltransferase, EC 2.7.7.2
   ATP + FMN -> FAD + PPi  (cytosol)
   Genes: sbr:SY1_23010 or sph:MGAS10270_Spy1075

Genes: sph:MGAS10270_Spy1545, grc:GI584_04665, bmet:BMMGA3_09445, bay:RBAM_004270, vpn:A21D_00197, spy:SPy_1113, sbr:SY1_23010, sph:MGAS10270_Spy1075